One subsystem of SRR9205753.asm1 (Gibbons-Lab/2021_microbiome_course_data), a genome-scale metabolic model of an organism or community that the file does not name: 5 reactions and 5 genes.
The model file names no subsystems; reactions are grouped by the subsystem or pathway that their identifiers have in BiGG, VMH, KEGG or MetaCyc, so a group may be only a fragment of its pathway.

1. Dihydrodipicolinate reductase (NADH) reversible, EC 1.3.1.26
   2,3-Dihydrodipicolinate + H+ + Nicotinamide adenine dinucleotide - reduced -> Nicotinamide adenine dinucleotide + 2,3,4,5-Tetrahydrodipicolinate  (cytosol)
   Genes: k141_94_53

2. L-2,3,4,5-tetrahydrodipicolinate N2-acetyltransferase, EC 2.3.1.-, 2.3.1.89
   Acetyl-CoA + H2O + 2,3,4,5-Tetrahydrodipicolinate <-> Coenzyme A + N-Acetyl-L-2-amino-6-oxopimelate  (cytosol)
   Genes: k141_42_59 or k141_81_75

3. E N-acetyl-L,L-diaminopimelate aminotransferase, EC 2.6.1.-
   L-Glutamate + N-Acetyl-L-2-amino-6-oxopimelate <-> 2-Oxoglutarate + N6-Acetyl-LL-2,6-diaminoheptanedioate  (cytosol)
   Genes: k141_124_410

4. AACT
   Acetyl-CoA + 2-Oxoglutarate + H2O + 2 H+ <-> Coenzyme A + 2 Hydroxybutane 1 2 4 tricarboxylate C7H7O7  (cytosol)
   Genes: k141_83_2

5. HICITD
   Homoisocitrate C7H7O7 + Nicotinamide adenine dinucleotide <-> 2 Oxoadipate + CO2 + 3 H+ + Nicotinamide adenine dinucleotide - reduced  (cytosol)
   Genes: k141_83_2

Subsystem: Lysine biosynthesis